A KEGG organism pathway
Organism: Neophocaena asiaeorientalis asiaeorientalis (Yangtze finless porpoise) (Eukaryotes > Animals > Mammals > Artiodactyla) (part 12 of 13)
Projected from a reference pathway through KEGG orthologs, so not all of it need apply to this organism.

Further reactions
- 3-Mercaptolactate <=> Mercaptopyruvate. 3-Mercaptolactate + NAD+ <=> Mercaptopyruvate + NADH + H+ (R03104, EC 1.1.1.27). Catalysed by L-lactate dehydrogenase: LDHB, 112401637, LDHAL6B, 112412913.
- N-Formyl-L-aspartate <=> L-Aspartate. N-Formyl-L-aspartate + H2O <=> Formate + L-Aspartate (R00526, EC 3.5.1.15). Catalysed by aspartoacylase: ASPA.
- 4-Trimethylammoniobutanal <=> 4-Trimethylammoniobutanoate. 4-Trimethylammoniobutanal + NAD+ + H2O <=> 4-Trimethylammoniobutanoate + NADH + H+ (R03283, EC 1.2.1.3, 1.2.1.47). Catalysed by aldehyde dehydrogenase (NAD+): ALDH1B1, ALDH2, ALDH3A2; aldehyde dehydrogenase family 9 member A1: ALDH9A1; aldehyde dehydrogenase family 7 member A1: ALDH7A1.
- 4-Trimethylammoniobutanoate <=> Carnitine. 4-Trimethylammoniobutanoate + 2-Oxoglutarate + Oxygen <=> Carnitine + Succinate + CO2 (R02397, EC 1.14.11.1). Catalysed by gamma-butyrobetaine dioxygenase: BBOX1 (112412942).
- D-myo-Inositol 1,3-bisphosphate <=> Inositol 1-phosphate. D-myo-Inositol 1,3-bisphosphate + H2O <=> Inositol 1-phosphate + Orthophosphate (R03330, EC 3.1.3.64). Catalysed by myotubularin: MTM1.
- Protein lysine <=> Procollagen 5-hydroxy-L-lysine. Protein lysine + 2-Oxoglutarate + Oxygen <=> Procollagen 5-hydroxy-L-lysine + Succinate + CO2 (R03376, EC 1.14.11.4). Catalysed by procollagen-lysine,2-oxoglutarate 5-dioxygenase 1: PLOD1 (112402698); procollagen-lysine,2-oxoglutarate 5-dioxygenase 2: PLOD2 (112415936); lysyl hydroxylase/galactosyltransferase/glucosyltransferase: PLOD3 (112399927).
- Procollagen 5-hydroxy-L-lysine <=> 5-(D-Galactosyloxy)-L-lysine-procollagen. UDP-alpha-D-galactose + Procollagen 5-hydroxy-L-lysine <=> UDP + 5-(D-Galactosyloxy)-L-lysine-procollagen (R03380, EC 2.4.1.50). Catalysed by collagen beta-1,O-galactosyltransferase: COLGALT2 (112391196), COLGALT1 (112414714); lysyl hydroxylase/galactosyltransferase/glucosyltransferase: PLOD3.
- L-Hydroxylysine <=> 5-Phosphooxy-L-lysine. GTP + L-Hydroxylysine <=> GDP + 5-Phosphooxy-L-lysine (R03378, EC 2.7.1.81). Catalysed by hydroxylysine kinase: HYKK (112405762).
- 5-Phosphooxy-L-lysine <=> L-2-Aminoadipate 6-semialdehyde. 5-Phosphooxy-L-lysine + H2O <=> L-2-Aminoadipate 6-semialdehyde + Ammonia + Orthophosphate (R10270, EC 4.2.3.134). Catalysed by 5-phosphonooxy-L-lysine phospho-lyase: PHYKPL (112400067).
- 1-(1-Alkenyl)-sn-glycero-3-phosphoethanolamine <=> sn-Glycero-3-phosphoethanolamine. 1-(1-Alkenyl)-sn-glycero-3-phosphoethanolamine + H2O <=> Aldehyde + sn-Glycero-3-phosphoethanolamine (R03415, EC 3.3.2.2). Catalysed by alkenylglycerophosphocholine hydrolase: TMEM86B (112406395), TMEM86A (112412934).
- N6,N6,N6-Trimethyl-L-lysine <=> (3S)-3-Hydroxy-N6,N6,N6-trimethyl-L-lysine. N6,N6,N6-Trimethyl-L-lysine + 2-Oxoglutarate + Oxygen <=> (3S)-3-Hydroxy-N6,N6,N6-trimethyl-L-lysine + Succinate + CO2 (R03451, EC 1.14.11.8). Catalysed by trimethyllysine dioxygenase: TMLHE (112412549).
- 1D-myo-Inositol 3,4,5,6-tetrakisphosphate <=> 1D-myo-Inositol 1,3,4,5,6-pentakisphosphate. ATP + 1D-myo-Inositol 3,4,5,6-tetrakisphosphate <=> ADP + 1D-myo-Inositol 1,3,4,5,6-pentakisphosphate (R03479, EC 2.7.1.134). Catalysed by inositol-1,3,4-trisphosphate 5/6-kinase / inositol-tetrakisphosphate 1-kinase: ITPK1.
- Phylloquinone <=> Vitamin K1 epoxide. Phylloquinone + Oxidized dithiothreitol + H2O <=> Vitamin K1 epoxide + Dithiothreitol (R03511, EC 1.17.4.4). Catalysed by vitamin-K-epoxide reductase (warfarin-sensitive): VKORC1L1 (112399250), VKORC1 (112399311).
- Vitamin K1 epoxide <=> Phylloquinol. Gla protein + Vitamin K1 epoxide + H2O <=> Gla protein precursor + Phylloquinol + CO2 + Oxygen (R05144, EC 4.1.1.90). Catalysed by vitamin K-dependent gamma-carboxylase: GGCX (112398960).
- 2-Hydroxyglutarate <=> 2-Oxoglutarate. 2-Hydroxyglutarate + FAD <=> 2-Oxoglutarate + FADH2 (R03534, EC 1.1.99.2). Catalysed by 2-hydroxyglutarate dehydrogenase: L2HGDH (112414411).
- Carbamate <=> Carbamoyl phosphate. ATP + Carbamate <=> ADP + Carbamoyl phosphate (R01395, EC 6.3.5.5). Catalysed by carbamoyl-phosphate synthase / aspartate carbamoyltransferase / dihydroorotase: CAD.
- L-Selenocysteine <=> L-Alanine + Hydrogen selenide. L-Selenocysteine + Reduced acceptor <=> Hydrogen selenide + L-Alanine + Acceptor (R03599, EC 4.4.1.16). Catalysed by selenocysteine lyase: SCLY (112404716).
- Hydrogen selenide <=> Selenophosphoric acid. ATP + Hydrogen selenide + H2O <=> AMP + Selenophosphoric acid + Orthophosphate (R03595, EC 2.7.9.3). Catalysed by selenide, water dikinase: SEPHS1 (112395508), SEPHS2 (112399429).
- Selenophosphoric acid <=> L-Selenocysteinyl-tRNA(Sec). O-Phosphoseryl-tRNA(Sec) + Selenophosphoric acid + H2O <=> L-Selenocysteinyl-tRNA(Sec) + 2 Orthophosphate (R08224, EC 2.9.1.2). Catalysed by O-phospho-L-seryl-tRNASec:L-selenocysteinyl-tRNA synthase: SEPSECS (112400031).
- (9Z,11E)-(13S)-13-Hydroperoxyoctadeca-9,11-dienoic acid <=> Linoleate. Linoleate + Oxygen <=> (9Z,11E)-(13S)-13-Hydroperoxyoctadeca-9,11-dienoic acid (R03626, EC 1.13.11.33). Catalysed by arachidonate 15-lipoxygenase: ALOX15 (112394032).
- Linoleate <=> Phosphatidylcholine. Phosphatidylcholine + H2O <=> 1-Acyl-sn-glycero-3-phosphocholine + Linoleate (R07064, EC 3.1.1.4). Catalysed by secretory phospholipase A2: PLA2G1B, PLA2G12A, PLA2G2E, PLA2G2D, PLA2G5, PLA2G2C, PLA2G2F, PLA2G12B, PLA2G3; phospholipase B1, membrane-associated: PLB1; cytosolic phospholipase A2: 112391147, PLA2G4E, PLA2G4F, PLA2G4D, PLA2G4A; calcium-independent phospholipase A2: PLA2G6; HRAS-like suppressor 3: 112401979.
- Glutaminyl-tRNA <=> L-Glutamine. ATP + L-Glutamine + tRNA(Gln) <=> AMP + Diphosphate + Glutaminyl-tRNA (R03652, EC 6.1.1.18). Catalysed by glutaminyl-tRNA synthetase: QARS1 (112394998).
- L-Dopachrome <=> 5,6-Dihydroxyindole-2-carboxylate (R03673, EC 5.3.3.12). Catalysed by dopachrome tautomerase: DCT (112406487).
- 5,6-Dihydroxyindole-2-carboxylate <=> 5,6-Indolequinone-2-carboxylic acid. 2 5,6-Dihydroxyindole-2-carboxylate + Oxygen <=> 2 5,6-Indolequinone-2-carboxylic acid + 2 H2O (R08965, EC 1.14.18.-). Catalysed by tyrosinase-related protein 1: TYRP1 (112410089).
- 5,6-Dihydroxyindole <=> Indole-5,6-quinone. 2 5,6-Dihydroxyindole + Oxygen <=> 2 Indole-5,6-quinone + 2 H2O (R04884, EC 1.14.18.1). Catalysed by tyrosinase: TYR.
- 2-Dehydro-3-deoxy-L-fuconate <=> L-Fuconate. L-Fuconate <=> 2-Dehydro-3-deoxy-L-fuconate + H2O (R03688, EC 4.2.1.68). Catalysed by L-fuconate dehydratase: ENOSF1 (112408304).
- Aminoacetone <=> Methylglyoxal. Aminoacetone + H2O + Oxygen <=> Methylglyoxal + Ammonia + Hydrogen peroxide (R02529, EC 1.4.3.21, 1.4.3.4). Catalysed by monoamine oxidase: MAOB, MAOA; primary-amine oxidase: AOC2, 112398893.
- Linoleoyl-CoA <=> gamma-Linolenoyl-CoA. Linoleoyl-CoA + 2 Ferrocytochrome b5 + Oxygen + 2 H+ <=> gamma-Linolenoyl-CoA + 2 Ferricytochrome b5 + 2 H2O (R03814, EC 1.14.19.3). Catalysed by acyl-CoA 6-desaturase (Delta-6 desaturase): FADS2 (112402052).
- Phylloquinone <=> Phylloquinol. Phylloquinone + NADH + H+ <=> Phylloquinol + NAD+ (R03816, EC 1.6.5.2). Catalysed by NAD(P)H dehydrogenase (quinone): NQO1.
- Tryparedoxin <=> Tryparedoxin disulfide. 2'-Deoxyribonucleoside diphosphate + Tryparedoxin disulfide + H2O <=> Ribonucleoside diphosphate + Tryparedoxin (R08363, EC 1.17.4.1). Catalysed by ribonucleoside-diphosphate reductase subunit M1: RRM1; ribonucleoside-diphosphate reductase subunit M2: RRM2, RRM2B, 112411044.
- Protein lysine <=> Protein N6-methyl-L-lysine. Protein lysine + S-Adenosyl-L-methionine <=> Protein N6-methyl-L-lysine + S-Adenosyl-L-homocysteine (R03875, EC 2.1.1.354, 2.1.1.355, 2.1.1.356, 2.1.1.357, 2.1.1.359, 2.1.1.360, 2.1.1.361, 2.1.1.364, 2.1.1.367, 2.1.1.370, 2.1.1.371, 2.1.1.60). Catalysed by [histone H3]-lysine9 N-methyltransferase (ecotropic virus integration site 1 protein): MECOM (112404937); [histone H3]-lysine4 N-trimethyltransferase ASH1L: ASH1L (112401717); [histone H3]-lysine4 N-trimethyltransferase MLL1: KMT2A (112403956); [histone H3]-lysine4 N-trimethyltransferase MLL2: KMT2D (112394312); [histone H3]-lysine4 N-trimethyltransferase MLL3: KMT2C (112395773); [histone H3]-lysine4 N-trimethyltransferase MLL5: KMT2E (112407436); [histone H3]-lysine9 N-trimethyltransferase SUV39H: SUV39H2 (112395395), SUV39H1 (112415988); [histone H3]-lysine9 N-trimethyltransferase EHMT: EHMT2 (112395441), EHMT1 (112411202); [histone H3]-lysine4 N-trimethyltransferase SETD1: SETD1A (112399257), SETD1B (112408730); [histone H3]-lysine36 N-trimethyltransferase: SETD2 (112403750); [histone H3]-lysine36 N-dimethyltransferase NSD2: NSD2 (112391382); [histone H3]-lysine4 N-dimethyltransferase / [histone H3]-lysine27 N-dimethyltransferase: NSD3 (112413240); [histone H3]-lysine4/36 N-trimethyltransferase SMYD: SMYD1 (112398995), SMYD2 (112403529), 112405728; [histone H3]-lysine79 N-trimethyltransferase: DOT1L (112396299); [histone H4]-lysine20 N-methyltransferase SETD8: KMT5A (112408791); [histone H3]-lysine27 N-trimethyltransferase EZH2: EZH2 (112398358); [histone H3]-lysine4 N-methyltransferase: SETD7 (112393722); [histone H3]-lysine9 N-trimethyltransferase PRDM2: PRDM2 (112402722); [histone H3]-lysine36 N-dimethyltransferase SETMAR: 112401024; [histone H3]-lysine4 N-trimethyltransferase MLL4: KMT2B (112392388); [histone H3]-lysine36 N-dimethyltransferase NSD1: NSD1 (112400062); [histone H3]-lysine27 N-trimethyltransferase EZH1: EZH1 (112398349); [histone H3]-lysine9 N-trimethyltransferase SETDB2: SETDB2 (112406516); calmodulin-lysine N-methyltransferase: CAMKMT (112405204); [histone H4]-lysine20 N-methyltransferase PRDM6: PRDM6 (112407769); [histone H3]-lysine4 N-trimethyltransferase PRDM7/9: PRDM7 (112393394); [histone H3]-lysine9 N-methyltransferase: PRDM16 (112409873).
- Protein N6-methyl-L-lysine <=> Protein N6,N6-dimethyl-L-lysine. S-Adenosyl-L-methionine + Protein N6-methyl-L-lysine <=> S-Adenosyl-L-homocysteine + Protein N6,N6-dimethyl-L-lysine (R04866, EC 2.1.1.354, 2.1.1.355, 2.1.1.356, 2.1.1.357, 2.1.1.359, 2.1.1.360, 2.1.1.362, 2.1.1.370, 2.1.1.371, 2.1.1.60). Catalysed by [histone H3]-lysine4 N-trimethyltransferase ASH1L: ASH1L; [histone H3]-lysine4 N-trimethyltransferase MLL1: KMT2A; [histone H3]-lysine4 N-trimethyltransferase MLL2: KMT2D; [histone H3]-lysine4 N-trimethyltransferase MLL3: KMT2C; [histone H3]-lysine4 N-trimethyltransferase MLL5: KMT2E; [histone H3]-lysine9 N-trimethyltransferase SUV39H: SUV39H2, SUV39H1; [histone H3]-lysine9 N-trimethyltransferase EHMT: EHMT2, EHMT1; [histone H3]-lysine4 N-trimethyltransferase SETD1: SETD1A, SETD1B; [histone H3]-lysine36 N-trimethyltransferase: SETD2; [histone H3]-lysine36 N-dimethyltransferase NSD2: NSD2; [histone H3]-lysine4 N-dimethyltransferase / [histone H3]-lysine27 N-dimethyltransferase: NSD3; [histone H3]-lysine4/36 N-trimethyltransferase SMYD: SMYD1, SMYD2, 112405728; [histone H3]-lysine79 N-trimethyltransferase: DOT1L; [histone H4]-N-methyl-L-lysine20 N-methyltransferase: KMT5B (112402088), KMT5C (112406445); [histone H3]-lysine27 N-trimethyltransferase EZH2: EZH2; [histone H3]-lysine9 N-trimethyltransferase PRDM2: PRDM2; [histone H3]-lysine36 N-dimethyltransferase SETMAR: 112401024; [histone H3]-lysine4 N-trimethyltransferase MLL4: KMT2B; [histone H3]-lysine36 N-dimethyltransferase NSD1: NSD1; [histone H3]-lysine27 N-trimethyltransferase EZH1: EZH1; [histone H3]-lysine9 N-trimethyltransferase SETDB2: SETDB2; calmodulin-lysine N-methyltransferase: CAMKMT; [histone H3]-lysine4 N-trimethyltransferase PRDM7/9: PRDM7.
- Protein N6,N6-dimethyl-L-lysine <=> Protein N6,N6,N6-trimethyl-L-lysine. S-Adenosyl-L-methionine + Protein N6,N6-dimethyl-L-lysine <=> S-Adenosyl-L-homocysteine + Protein N6,N6,N6-trimethyl-L-lysine (R04867, EC 2.1.1.354, 2.1.1.355, 2.1.1.356, 2.1.1.359, 2.1.1.360, 2.1.1.366, 2.1.1.60). Catalysed by [histone H3]-lysine4 N-trimethyltransferase ASH1L: ASH1L; [histone H3]-lysine4 N-trimethyltransferase MLL1: KMT2A; [histone H3]-lysine4 N-trimethyltransferase MLL2: KMT2D; [histone H3]-lysine4 N-trimethyltransferase MLL3: KMT2C; [histone H3]-lysine4 N-trimethyltransferase MLL5: KMT2E; [histone H3]-lysine9 N-trimethyltransferase SUV39H: SUV39H2, SUV39H1; [histone H3]-lysine9 N-trimethyltransferase EHMT: EHMT2, EHMT1; [histone H3]-N6,N6-dimethyl-lysine9 N-methyltransferase: SETDB1 (112411620); [histone H3]-lysine4 N-trimethyltransferase SETD1: SETD1A, SETD1B; [histone H3]-lysine36 N-trimethyltransferase: SETD2; [histone H3]-lysine36 N-dimethyltransferase NSD2: NSD2; [histone H3]-lysine4 N-dimethyltransferase / [histone H3]-lysine27 N-dimethyltransferase: NSD3; [histone H3]-lysine4/36 N-trimethyltransferase SMYD: SMYD1, SMYD2, 112405728; [histone H3]-lysine79 N-trimethyltransferase: DOT1L; [histone H3]-lysine27 N-trimethyltransferase EZH2: EZH2; [histone H3]-lysine9 N-trimethyltransferase PRDM2: PRDM2; [histone H3]-lysine4 N-trimethyltransferase MLL4: KMT2B; [histone H3]-lysine36 N-dimethyltransferase NSD1: NSD1; [histone H3]-lysine27 N-trimethyltransferase EZH1: EZH1; [histone H3]-lysine9 N-trimethyltransferase SETDB2: SETDB2; calmodulin-lysine N-methyltransferase: CAMKMT; [histone H3]-lysine4 N-trimethyltransferase PRDM7/9: PRDM7.
- Glutaminyl-tRNA <=> L-Glutamyl-tRNA(Gln). Glutaminyl-tRNA + L-Glutamate + Orthophosphate + ADP <=> L-Glutamyl-tRNA(Gln) + L-Glutamine + ATP + H2O (R03905, EC 6.3.5.7). Catalysed by aspartyl-tRNA(Asn)/glutamyl-tRNA(Gln) amidotransferase subunit A: QRSL1 (112406356); aspartyl-tRNA(Asn)/glutamyl-tRNA(Gln) amidotransferase subunit B: GATB (112412377); aspartyl-tRNA(Asn)/glutamyl-tRNA(Gln) amidotransferase subunit C: GATC (112397273).
- Chondroitin <=> Dermatan (R04104, EC 5.1.3.19). Catalysed by chondroitin-glucuronate 5-epimerase: DSEL (112406178), DSE (112407417).
- 3-Hydroxyisovaleryl-CoA <=> 3-Methylcrotonyl-CoA. 3-Hydroxyisovaleryl-CoA <=> 3-Methylcrotonyl-CoA + H2O (R04137, EC 4.2.1.17). Catalysed by enoyl-CoA hydratase: ECHS1; enoyl-CoA hydratase / 3-hydroxyacyl-CoA dehydrogenase / 3,2-trans-enoyl-CoA isomerase: EHHADH; enoyl-CoA hydratase / long-chain 3-hydroxyacyl-CoA dehydrogenase: HADHA.
- 2-Acyl-1-alkyl-sn-glycero-3-phosphate <=> 1-Alkyl-2-acylglycerol. 2-Acyl-1-alkyl-sn-glycero-3-phosphate + H2O <=> 1-Alkyl-2-acylglycerol + Orthophosphate (R04162, EC 3.1.3.4). Catalysed by phospholipid phosphatase: PLPP2, PLPP3, PLPP1.
- Globoside <=> alpha-D-Galactosyl-(1->4)-beta-D-galactosyl-(1->4)-beta-D-glucosyl-(1<->1)-ceramide. alpha-D-Galactosyl-(1->4)-beta-D-galactosyl-(1->4)-beta-D-glucosyl-(1<->1)-ceramide + N-Acetyl-D-galactosamine <=> Globoside + H2O (R04184, EC 3.2.1.52). Catalysed by hexosaminidase: HEXB, HEXA.
- alpha-D-Galactosyl-(1->4)-beta-D-galactosyl-(1->4)-beta-D-glucosyl-(1<->1)-ceramide <=> Lactosylceramide. alpha-D-Galactosyl-(1->4)-beta-D-galactosyl-(1->4)-beta-D-glucosyl-(1<->1)-ceramide + H2O <=> D-Galactose + Lactosylceramide (R03618, EC 3.2.1.22). Catalysed by alpha-galactosidase: GLA.
- (2S,3S)-3-Hydroxy-2-methylbutanoyl-CoA <=> 2-Methylacetoacetyl-CoA. (2S,3S)-3-Hydroxy-2-methylbutanoyl-CoA + NAD+ <=> 2-Methylacetoacetyl-CoA + NADH + H+ (R04203, EC 1.1.1.178, 1.1.1.35). Catalysed by 3-hydroxyacyl-CoA dehydrogenase: HADH; enoyl-CoA hydratase / 3-hydroxyacyl-CoA dehydrogenase / 3,2-trans-enoyl-CoA isomerase: EHHADH; 3-hydroxyacyl-CoA dehydrogenase / 3-hydroxy-2-methylbutyryl-CoA dehydrogenase: HSD17B10 (112408416).
- (2S,3S)-3-Hydroxy-2-methylbutanoyl-CoA <=> 2-Methylbut-2-enoyl-CoA. (2S,3S)-3-Hydroxy-2-methylbutanoyl-CoA <=> 2-Methylbut-2-enoyl-CoA + H2O (R04204, EC 4.2.1.17). Catalysed by enoyl-CoA hydratase: ECHS1; enoyl-CoA hydratase / 3-hydroxyacyl-CoA dehydrogenase / 3,2-trans-enoyl-CoA isomerase: EHHADH; enoyl-CoA hydratase / long-chain 3-hydroxyacyl-CoA dehydrogenase: HADHA.
- 2-Methylbut-2-enoyl-CoA <=> (S)-2-Methylbutanoyl-CoA. (S)-2-Methylbutanoyl-CoA + Acceptor <=> 2-Methylbut-2-enoyl-CoA + Reduced acceptor (R03172, EC 1.3.8.1, 1.3.8.5, 1.3.8.7). Catalysed by butyryl-CoA dehydrogenase: ACADS; acyl-CoA dehydrogenase: ACADM; short-chain 2-methylacyl-CoA dehydrogenase: ACADSB.
- 2-Aminoethylphosphonate <=> CMP-2-aminoethylphosphonate. CTP + 2-Aminoethylphosphonate <=> Diphosphate + CMP-2-aminoethylphosphonate (R04247, EC 2.7.7.14). Catalysed by ethanolamine-phosphate cytidylyltransferase: PCYT2.
- CMP-2-aminoethylphosphonate <=> Diacylglyceryl-2-aminoethylphosphonate. CMP-2-aminoethylphosphonate + 1,2-Diacyl-sn-glycerol <=> CMP + Diacylglyceryl-2-aminoethylphosphonate (R04920, EC 2.7.8.1). Catalysed by ethanolaminephosphotransferase: SELENOI; choline/ethanolamine phosphotransferase: CEPT1.
- trans-3-Hydroxy-L-proline <=> 1-Pyrroline-2-carboxylate. trans-3-Hydroxy-L-proline <=> 1-Pyrroline-2-carboxylate + H2O (R04374, EC 4.2.1.77). Catalysed by trans-L-3-hydroxyproline dehydratase: L3HYPDH (112390509).
- 1-(1-Alkenyl)-sn-glycero-3-phosphoethanolamine <=> O-1-Alk-1-enyl-2-acyl-sn-glycero-3-phosphoethanolamine. Acyl-CoA + 1-(1-Alkenyl)-sn-glycero-3-phosphoethanolamine <=> CoA + O-1-Alk-1-enyl-2-acyl-sn-glycero-3-phosphoethanolamine (R04413, EC 2.3.1.121). Catalysed by lysophospholipid acyltransferase: LPCAT4.
- O-1-Alk-1-enyl-2-acyl-sn-glycero-3-phosphoethanolamine <=> 1-Alkyl-2-acylglycerophosphoethanolamine. 1-Alkyl-2-acylglycerophosphoethanolamine + 2 Ferrocytochrome b5 + Oxygen + 2 H+ <=> O-1-Alk-1-enyl-2-acyl-sn-glycero-3-phosphoethanolamine + 2 Ferricytochrome b5 + 2 H2O (R04571, EC 1.14.19.77). Catalysed by plasmanylethanolamine desaturase: PEDS1 (112403001).
- O-1-Alk-1-enyl-2-acyl-sn-glycero-3-phosphoethanolamine <=> 1-Alkenyl-2-acylglycerol. O-1-Alk-1-enyl-2-acyl-sn-glycero-3-phosphoethanolamine + CMP <=> 1-Alkenyl-2-acylglycerol + CDP-ethanolamine (R07384, EC 2.7.8.1). Catalysed by ethanolaminephosphotransferase: SELENOI; choline/ethanolamine phosphotransferase: CEPT1.
- O-1-Alk-1-enyl-2-acyl-sn-glycero-3-phosphoethanolamine <=> 2-Acyl-1-(1-alkenyl)-sn-glycero-3-phosphate. O-1-Alk-1-enyl-2-acyl-sn-glycero-3-phosphoethanolamine + H2O <=> 2-Acyl-1-(1-alkenyl)-sn-glycero-3-phosphate + Ethanolamine (R07385, EC 3.1.4.4). Catalysed by phospholipase D1/2: PLD1, PLD2; phospholipase D3/4: PLD4, PLD3.
- Phosphatidylinositol-3,4,5-trisphosphate <=> 1-Phosphatidyl-D-myo-inositol 4,5-bisphosphate. Phosphatidylinositol-3,4,5-trisphosphate + H2O <=> 1-Phosphatidyl-D-myo-inositol 4,5-bisphosphate + Orthophosphate (R04513, EC 3.1.3.67). Catalysed by phosphatidylinositol-3,4,5-trisphosphate 3-phosphatase and dual-specificity protein phosphatase PTEN: PTEN.
- Phosphatidylinositol-3,4,5-trisphosphate <=> 1-Phosphatidyl-D-myo-inositol 4,5-bisphosphate. ATP + 1-Phosphatidyl-D-myo-inositol 4,5-bisphosphate <=> ADP + Phosphatidylinositol-3,4,5-trisphosphate (R04545, EC 2.7.1.153). Catalysed by phosphatidylinositol-4,5-bisphosphate 3-kinase catalytic subunit alpha/beta/delta: PIK3CD (112402798), PIK3CB (112403325), PIK3CA (112406349); phosphatidylinositol-4,5-bisphosphate 3-kinase catalytic subunit gamma: PIK3CG (112410487).
- D-Galactosyl-N-acetyl-D-galactosaminyl-(N-acetylneuraminyl)-D-galactosyl-D-glucosylceramide <=> N-Acetyl-D-galactosaminyl-(N-acetylneuraminyl)-D-galactosyl-D-glucosylceramide. D-Galactosyl-N-acetyl-D-galactosaminyl-(N-acetylneuraminyl)-D-galactosyl-D-glucosylceramide + H2O <=> N-Acetyl-D-galactosaminyl-(N-acetylneuraminyl)-D-galactosyl-D-glucosylceramide + D-Galactose (R04633, EC 3.2.1.23). Catalysed by beta-galactosidase: GLB1.
- N-Acetyl-D-galactosaminyl-(N-acetylneuraminyl)-D-galactosyl-D-glucosylceramide <=> GM3. N-Acetyl-D-galactosaminyl-(N-acetylneuraminyl)-D-galactosyl-D-glucosylceramide + H2O <=> GM3 + N-Acetyl-D-galactosamine (R04586, EC 3.2.1.52). Catalysed by hexosaminidase: HEXB, HEXA.
- GM3 <=> Lactosylceramide. Lactosylceramide + N-Acetylneuraminate <=> GM3 + H2O (R03491, EC 3.2.1.18). Catalysed by sialidase-1: NEU1; sialidase-2/3/4: NEU2, NEU4, NEU3.
- 17alpha,21-Dihydroxy-5beta-pregnane-3,11,20-trione <=> Cortisone. 17alpha,21-Dihydroxy-5beta-pregnane-3,11,20-trione + NADP+ <=> Cortisone + NADPH + H+ (R02893, EC 1.3.1.3). Catalysed by 3-oxo-5-beta-steroid 4-dehydrogenase: AKR1D1.
- Dihydrocortisol <=> Cortisol. Dihydrocortisol + NADP+ <=> Cortisol + NADPH + H+ (R02841, EC 1.3.1.3). Catalysed by 3-oxo-5-beta-steroid 4-dehydrogenase: AKR1D1.
- 21-Deoxycortisol <=> 11beta-Hydroxyprogesterone. 21-Deoxycortisol + [Oxidized NADPH---hemoprotein reductase] + H2O <=> 11beta-Hydroxyprogesterone + [Reduced NADPH---hemoprotein reductase] + Oxygen (R04852, EC 1.14.14.19). Catalysed by steroid 17alpha-monooxygenase / 17alpha-hydroxyprogesterone deacetylase: CYP17A1.
- 5-Hydroxyindoleacetaldehyde <=> 5-Hydroxyindoleacetate. 5-Hydroxyindoleacetaldehyde + NAD+ + H2O <=> 5-Hydroxyindoleacetate + H+ + NADH (R04903, EC 1.2.1.3). Catalysed by aldehyde dehydrogenase (NAD+): ALDH1B1, ALDH2, ALDH3A2; aldehyde dehydrogenase family 9 member A1: ALDH9A1; aldehyde dehydrogenase family 7 member A1: ALDH7A1.
- 5-Hydroxyindoleacetaldehyde <=> 5-Hydroxyindoleacetate. 5-Hydroxyindoleacetaldehyde + Oxygen + H2O <=> 5-Hydroxyindoleacetate + Hydrogen peroxide (R04904, EC 1.2.3.1). Catalysed by aldehyde oxidase: AOX1.
- 5-Hydroxykynurenamine <=> 4,6-Dihydroxyquinoline. 5-Hydroxykynurenamine + H2O + Oxygen <=> 4,6-Dihydroxyquinoline + Ammonia + Hydrogen peroxide + H2O (R04908, EC 1.4.3.4). Catalysed by monoamine oxidase: MAOB, MAOA.
- 5-Hydroxykynurenamine <=> 5-Hydroxykynurenine. 5-Hydroxykynurenamine + CO2 <=> 5-Hydroxykynurenine (R04909, EC 4.1.1.28). Catalysed by aromatic-L-amino-acid/L-tryptophan decarboxylase: DDC.
- Se-Methyl-L-selenocysteine <=> Methaneselenol. Se-Methyl-L-selenocysteine + H2O <=> Pyruvate + Ammonia + Methaneselenol (R09366, EC 4.4.1.1, 4.4.1.13). Catalysed by kynurenine---oxoglutarate transaminase / cysteine-S-conjugate beta-lyase / glutamine---phenylpyruvate transaminase: KYAT3, KYAT1; cystathionine gamma-lyase: CTH.
- L-Selenocystathionine <=> Selenohomocysteine. L-Selenocystathionine + H2O <=> Selenohomocysteine + Ammonia + Pyruvate (R04941, EC 4.4.1.13). Catalysed by kynurenine---oxoglutarate transaminase / cysteine-S-conjugate beta-lyase / glutamine---phenylpyruvate transaminase: KYAT3, KYAT1.
- Selenohomocysteine <=> L-Selenomethionine. Selenohomocysteine + 5-Methyltetrahydropteroyltri-L-glutamate <=> L-Selenomethionine + Tetrahydropteroyltri-L-glutamate (R09365, EC 2.1.1.13). Catalysed by 5-methyltetrahydrofolate--homocysteine methyltransferase: MTR.
- L-Selenomethionine <=> Methaneselenol. L-Selenomethionine + H2O <=> Methaneselenol + Ammonia + 2-Oxobutanoate (R04770, EC 4.4.1.1). Catalysed by cystathionine gamma-lyase: CTH.
- L-Selenomethionine <=> Selenomethionyl-tRNA(Met). ATP + L-Selenomethionine + tRNA(Met) <=> AMP + Diphosphate + Selenomethionyl-tRNA(Met) (R04773, EC 6.1.1.10). Catalysed by methionyl-tRNA synthetase: MARS1 (112394392), MARS2 (112407886).
- D-Urobilinogen <=> Bilirubin beta-diglucuronide. Bilirubin beta-diglucuronide + 2 H2O + 3 Reduced acceptor <=> D-Urobilinogen + 2 D-Glucuronate + 3 Acceptor (R04979, EC 3.2.1.31). Catalysed by beta-glucuronidase: GUSB.
- GA1 <=> GA2. GA1 + H2O <=> GA2 + D-Galactose (R05112, EC 3.2.1.23). Catalysed by beta-galactosidase: GLB1.
- GA2 <=> Lactosylceramide. GA2 + H2O <=> Lactosylceramide + N-Acetyl-D-galactosamine (R03492, EC 3.2.1.52). Catalysed by hexosaminidase: HEXB, HEXA.
- trans-3-Chloroacrylic acid <=> trans-3-Chloroallyl aldehyde. trans-3-Chloroallyl aldehyde + H2O <=> trans-3-Chloroacrylic acid + 2 H+ (R05237, EC 1.2.1.3). Catalysed by aldehyde dehydrogenase (NAD+): ALDH1B1, ALDH2, ALDH3A2.
- trans-3-Chloroallyl aldehyde <=> trans-3-Chloro-2-propene-1-ol. trans-3-Chloro-2-propene-1-ol + NAD+ <=> trans-3-Chloroallyl aldehyde + NADH + H+ (R05233, EC 1.1.1.1). Catalysed by S-(hydroxymethyl)glutathione dehydrogenase / alcohol dehydrogenase: 112393724, 112406290.
- cis-3-Chloroacrylic acid <=> cis-3-Chloroallyl aldehyde. cis-3-Chloroallyl aldehyde + H2O <=> cis-3-Chloroacrylic acid + 2 H+ (R05238, EC 1.2.1.3). Catalysed by aldehyde dehydrogenase (NAD+): ALDH1B1, ALDH2, ALDH3A2.
- cis-3-Chloroallyl aldehyde <=> cis-3-Chloro-2-propene-1-ol. cis-3-Chloro-2-propene-1-ol + NAD+ <=> cis-3-Chloroallyl aldehyde + NADH + H+ (R05234, EC 1.1.1.1). Catalysed by S-(hydroxymethyl)glutathione dehydrogenase / alcohol dehydrogenase: 112393724, 112406290.
- Chloroacetic acid <=> Chloroacetaldehyde. Chloroacetaldehyde + NAD+ + H2O <=> Chloroacetic acid + NADH + H+ (R05286, EC 1.2.1.3). Catalysed by aldehyde dehydrogenase (NAD+): ALDH1B1, ALDH2, ALDH3A2.
- cis-2-Chloro-4-carboxymethylenebut-2-en-1,4-olide <=> 2-Chloromaleylacetate. cis-2-Chloro-4-carboxymethylenebut-2-en-1,4-olide + H2O <=> 2-Chloromaleylacetate (R05511, EC 3.1.1.45). Catalysed by carboxymethylenebutenolidase: CMBL.
- Reduced riboflavin <=> Riboflavin. Reduced riboflavin + NADP+ <=> Riboflavin + NADPH + H+ (R05707, EC 1.5.1.30). Catalysed by biliverdin reductase / flavin reductase: BLVRB.
- 1-Phosphatidyl-1D-myo-inositol 3,5-bisphosphate <=> 1-Phosphatidyl-1D-myo-inositol 3-phosphate. ATP + 1-Phosphatidyl-1D-myo-inositol 3-phosphate <=> ADP + 1-Phosphatidyl-1D-myo-inositol 3,5-bisphosphate (R05802, EC 2.7.1.150). Catalysed by 1-phosphatidylinositol-3-phosphate 5-kinase: PIKFYVE (112395229).
- GT1aalpha <=> GD1a. CMP-N-acetylneuraminate + GD1a <=> CMP + GT1aalpha (R05945). Catalysed by N-acetylgalactosaminide alpha-2,6-sialyltransferase (sialyltransferase 7F): ST6GALNAC6 (112411523).
- GQ1balpha <=> GT1b. CMP-N-acetylneuraminate + GT1b <=> CMP + GQ1balpha (R05951). Catalysed by N-acetylgalactosaminide alpha-2,6-sialyltransferase (sialyltransferase 7F): ST6GALNAC6.
- GD1a <=> GM1b. CMP-N-acetylneuraminate + GM1b <=> CMP + GD1a (R05959, EC 2.4.3.7). Catalysed by N-acetylgalactosaminide alpha-2,6-sialyltransferase (sialyltransferase 7C): ST6GALNAC3; N-acetylgalactosaminide alpha-2,6-sialyltransferase (sialyltransferase 7D): ST6GALNAC4; N-acetylgalactosaminide alpha-2,6-sialyltransferase (sialyltransferase 7E): ST6GALNAC5 (112392804); N-acetylgalactosaminide alpha-2,6-sialyltransferase (sialyltransferase 7F): ST6GALNAC6.
- Forssman antigen <=> Globoside. UDP-N-acetyl-D-galactosamine + Globoside <=> UDP + Forssman antigen (R05965, EC 2.4.1.88). Catalysed by globoside alpha-N-acetylgalactosaminyltransferase: GBGT1.
- Forssman antigen <=> Globoside. H2O + Forssman antigen <=> N-Acetyl-D-galactosamine + Globoside (R05966, EC 3.2.1.49). Catalysed by alpha-N-acetylgalactosaminidase: NAGA (112394634).
- Globo-H <=> Galactosylgloboside. GDP-L-fucose + Galactosylgloboside <=> GDP + Globo-H (R05968, EC 2.4.1.69). Catalysed by galactoside 2-L-fucosyltransferase 1/2: FUT1, FUT2, 112415665.
- Sialyl-3-paragloboside <=> IV3NeuAc,III3Fuc-nLc4Cer. GDP-L-fucose + Sialyl-3-paragloboside <=> GDP + IV3NeuAc,III3Fuc-nLc4Cer (R06075, EC 2.4.1.-). Catalysed by galactoside alpha-1,3-fucosyltransferase 4: FUT4; galactoside alpha-1,3-fucosyltransferase 7: FUT7 (112411408).
- Type IA glycolipid <=> IV2Fuc-Lc4Cer. UDP-N-acetyl-D-galactosamine + IV2Fuc-Lc4Cer <=> UDP + Type IA glycolipid (R06167, EC 2.4.1.40). Catalysed by histo-blood group ABO system transferase: ABO.
- L-Allothreonine <=> Glycine. L-Allothreonine <=> Glycine + Acetaldehyde (R06171, EC 4.1.2.48). Catalysed by threonine aldolase: 112410451.
- Type II A antigen <=> IV2Fuc-nLc4Cer. UDP-N-acetyl-D-galactosamine + IV2Fuc-nLc4Cer <=> UDP + Type II A antigen (R06187, EC 2.4.1.40). Catalysed by histo-blood group ABO system transferase: ABO.
- Gal-TypeIIA glycolipid <=> Type IIIH glycolipid. GDP-L-fucose + Gal-TypeIIA glycolipid <=> GDP + Type IIIH glycolipid (R06031, EC 2.4.1.69). Catalysed by galactoside 2-L-fucosyltransferase 1/2: FUT1, FUT2, 112415665.
- Type IIIH glycolipid <=> Type IIIA glycolipid. UDP-N-acetyl-D-galactosamine + Type IIIH glycolipid <=> UDP + Type IIIA glycolipid (R06197, EC 2.4.1.40). Catalysed by histo-blood group ABO system transferase: ABO.
- 20-HETE <=> Arachidonate. Arachidonate + [Reduced NADPH---hemoprotein reductase] + Oxygen <=> 20-HETE + [Oxidized NADPH---hemoprotein reductase] + H2O (R07041, EC 1.14.14.80). Catalysed by long-chain fatty acid omega-monooxygenase: CYP2U1 (112397673).
- 11H-14,15-EETA <=> 15(S)-HPETE. 15(S)-HPETE <=> 11H-14,15-EETA (R07043, EC 1.14.14.1). Catalysed by cytochrome P450 family 2 subfamily C: 112392977; cytochrome P450 family 2 subfamily J: CYP2J2.
- 15(S)-HPETE <=> Arachidonate. Arachidonate + Oxygen <=> 15(S)-HPETE (R01593, EC 1.13.11.33). Catalysed by arachidonate 15-lipoxygenase: ALOX15; arachidonate 15-lipoxygenase (second type) / 8-lipoxygenase (S-type): 112401898.
- 15(S)-HPETE <=> (15S)-15-Hydroxy-5,8,11-cis-13-trans-eicosatetraenoate. 2 Glutathione + 15(S)-HPETE <=> Glutathione disulfide + (15S)-15-Hydroxy-5,8,11-cis-13-trans-eicosatetraenoate + H2O (R07035, EC 1.11.1.12). Catalysed by phospholipid-hydroperoxide glutathione peroxidase: GPX4.
- 15(S)-HPETE <=> 15H-11,12-EETA (R07042, EC 1.14.14.1). Catalysed by cytochrome P450 family 2 subfamily C: 112392977; cytochrome P450 family 2 subfamily J: CYP2J2.
- 15H-11,12-EETA <=> 11,12,15-THETA. 15H-11,12-EETA + H2O <=> 11,12,15-THETA (R07044, EC 1.14.14.1). Catalysed by cytochrome P450 family 2 subfamily J: CYP2J2.
- 11H-14,15-EETA <=> 11,14,15-THETA. 11H-14,15-EETA + H2O <=> 11,14,15-THETA (R07045, EC 1.14.14.1). Catalysed by cytochrome P450 family 2 subfamily J: CYP2J2.
- 19(S)-HETE <=> Arachidonate. Arachidonate + [Reduced NADPH---hemoprotein reductase] + Oxygen <=> 19(S)-HETE + [Oxidized NADPH---hemoprotein reductase] + H2O (R07046, EC 1.14.14.1, 1.14.14.80, 1.14.14.-). Catalysed by cytochrome P450 family 2 subfamily E1: CYP2E1 (112411197); cytochrome P450 family 2 subfamily J: CYP2J2; long-chain fatty acid omega-monooxygenase: CYP2U1.
- 9(10)-EpOME <=> Linoleate. Linoleate + Oxygen + NADPH + H+ <=> 9(10)-EpOME + NADP+ + H2O (R07055, EC 1.14.14.1, 1.14.14.-). Catalysed by cytochrome P450 family 1 subfamily A2: 112410949; cytochrome P450 family 2 subfamily C: 112392977; cytochrome P450 family 2 subfamily E1: CYP2E1; cytochrome P450 family 2 subfamily J: CYP2J2; cytochrome P450 family 3 subfamily A: 112399912.

Name of this pathway: Metabolic pathways - Neophocaena asiaeorientalis asiaeorientalis (Yangtze finless porpoise)
KEGG pathway nasi01100
